TCA cycle in an organism or community that the file does not name
Subsystem of BmicrotiRI (maureencarey/paradigm), a genome-scale metabolic model of an organism or community that the file does not name. It holds 4 reactions and 5 genes.
The model file names no subsystems; reactions are grouped by the subsystem or pathway that their identifiers have in BiGG, VMH, KEGG or MetaCyc, so a group may be only a fragment of its pathway.

1. MDH4, EC 1.1.99.16
   L-Malate + Menaquinone 6 -> Menaquinol 6 + Oxaloacetate  (cytoplasm)
   Genes: BmR1_04g09695-t32_1-p1

2. Oxoglutarate dehydrogenase (lipoamide), EC 1.2.4.2
   2-Oxoglutarate + H+ + Lipoamide -> CO2 + S Succinyldihydrolipoamide  (cytoplasm)
   Genes: BMR1_02g02045-t32_1-p1

3. 2-oxoglutarate dehydrogenase E2 component, EC 2.3.1.61
   CoA + H+ + S Succinyldihydrolipoamide -> Dihydrolipoamide + Succinyl-CoA  (cytoplasm)
   Genes: BMR1_02g00730-t32_1-p1

4. Pyruvate dehydrogenase (dihydrolipoamide dehydrogenase) reversible, EC 1.8.1.4
   Dihydrolipoamide + NAD+ -> H+ + Lipoamide + NADH  (cytoplasm)
   Genes: BMR1_03g04265-t32_1-p1 or BmR1_04g05895-t32_1-p1